One subsystem of AGORA2 Lachnoclostridium nov ERR1022430, a genome-scale metabolic model of Lachnoclostridium nov ERR1022430, version 2.01: 4 reactions and 3 genes.
Reactions are grouped by the subsystem they have in other AGORA2 strains.

- Dimethylallyl diphosphate + Isopentenyl diphosphate -> Geranyl diphosphate + Diphosphate in the cytoplasm. Dimethylallyltranstransferase (EC 2.5.1.1), encoded by unknown genes and ERR1022430.contigs.RAST.CDS.4435.
- Geranyl diphosphate + Isopentenyl diphosphate -> Farnesyl diphosphate + Diphosphate in the cytoplasm. Geranyltranstransferase (EC 2.5.1.10), encoded by ERR1022430.contigs.RAST.CDS.4435 and unknown genes.
- Farnesyl diphosphate + Isopentenyl diphosphate -> 2-trans,6-trans,10-trans-geranylgeranyl diphosphate(3-) + Diphosphate in the cytoplasm. Farnesyltranstransferase (EC 2.5.1.29), encoded by ERR1022430.contigs.RAST.CDS.3967.
- Farnesyl diphosphate + Isopentenyl diphosphate -> Diphosphate + trans,trans,cis-Geranylgeranyl diphosphate in the cytoplasm. Farnesyltranstransferase (Trans, Trans, Cis-Geranylgeranyl Diphosphate-Generating) (EC 2.5.1.-), encoded by ERR1022430.contigs.RAST.CDS.2540.

Genes: ERR1022430.contigs.RAST.CDS.4435, ERR1022430.contigs.RAST.CDS.3967, ERR1022430.contigs.RAST.CDS.2540

Subsystem: Cholesterol metabolism